Phenylalanine metabolism - Bordetella sp. J329
KEGG pathway boj00360
Organism: Bordetella sp. J329 (Prokaryotes > Bacteria > Betaproteobacteria > Bordetella)
The steps and any description are KEGG's general ones. This genome's genes are matched to them by orthology.
Class: Metabolism > Amino acid metabolism

[Trans-cinnamate degradation, trans-cinnamate => acetyl-CoA (module M00545, complete in this genome)]
(1) trans-Cinnamate => cis-3-(3-Carboxyethenyl)-3,5-cyclohexadiene-1,2-diol. trans-Cinnamate + Oxygen + NADH + H+ <=> cis-3-(3-Carboxyethenyl)-3,5-cyclohexadiene-1,2-diol + NAD+ (R06783, EC 1.14.12.19). Catalysed by 3-phenylpropionate/trans-cinnamate dioxygenase ferredoxin reductase component: CBF45_02340, CBF45_06360, CBF45_10075; 3-phenylpropionate/trans-cinnamate dioxygenase subunit alpha: CBF45_10095; 3-phenylpropionate/trans-cinnamate dioxygenase subunit beta: CBF45_10090; 3-phenylpropionate/trans-cinnamate dioxygenase ferredoxin component: CBF45_10085.
(2) cis-3-(3-Carboxyethenyl)-3,5-cyclohexadiene-1,2-diol => trans-2,3-Dihydroxycinnamate. cis-3-(3-Carboxyethenyl)-3,5-cyclohexadiene-1,2-diol + NAD+ <=> trans-2,3-Dihydroxycinnamate + NADH + H+ (R06785, EC 1.3.1.87). Catalysed by 2,3-dihydroxy-2,3-dihydrophenylpropionate dehydrogenase: CBF45_10080.
(3) From the substrate of step 1: trans-Cinnamate => trans-3-Hydroxycinnamate. Reaction R06781. No gene is listed for this step.
(4) trans-3-Hydroxycinnamate => trans-2,3-Dihydroxycinnamate. Reaction R06787. No gene is listed for this step.
(5) trans-2,3-Dihydroxycinnamate => 2-Hydroxy-6-ketononatrienedioate. trans-2,3-Dihydroxycinnamate + Oxygen <=> 2-Hydroxy-6-ketononatrienedioate (R06788, EC 1.13.11.16). Catalysed by 2,3-dihydroxyphenylpropionate 1,2-dioxygenase: mhpB (CBF45_02880), mhpB (CBF45_10070), CBF45_12465.
(6) 2-Hydroxy-6-ketononatrienedioate => 2-Hydroxy-2,4-pentadienoate. 2-Hydroxy-6-ketononatrienedioate + H2O <=> 2-Hydroxy-2,4-pentadienoate + Fumarate (R06789, EC 3.7.1.14). Catalysed by 2-hydroxy-6-oxonona-2,4-dienedioate hydrolase: CBF45_02870, CBF45_10065.
(7) 2-Hydroxy-2,4-pentadienoate => 4-Hydroxy-2-oxopentanoate. 2-Hydroxy-2,4-pentadienoate + H2O <=> 4-Hydroxy-2-oxopentanoate (R02601, EC 4.2.1.80). Catalysed by 2-keto-4-pentenoate hydratase: CBF45_02875, CBF45_17000.
(8) 4-Hydroxy-2-oxopentanoate => Acetaldehyde. Acetaldehyde + Pyruvate <=> 4-Hydroxy-2-oxopentanoate (R00750, EC 4.1.3.39). Catalysed by 4-hydroxy 2-oxovalerate aldolase: CBF45_02945.
(9) Acetaldehyde <=> Acetyl-CoA. Acetaldehyde + CoA + NAD+ <=> Acetyl-CoA + NADH + H+ (R00228, EC 1.2.1.10). Catalysed by acetaldehyde dehydrogenase: CBF45_02950.

[Phenylacetate degradation, phenylaxetate => acetyl-CoA/succinyl-CoA (module M00878, partly present)]
(1) Phenylacetic acid => Phenylacetyl-CoA. ATP + Phenylacetic acid + CoA <=> AMP + Diphosphate + Phenylacetyl-CoA (R02539, EC 6.2.1.30). Catalysed by phenylacetate-CoA ligase: CBF45_03405.
(2) Phenylacetyl-CoA => 2-(1,2-Epoxy-1,2-dihydrophenyl)acetyl-CoA. Phenylacetyl-CoA + Oxygen + NADPH + H+ <=> 2-(1,2-Epoxy-1,2-dihydrophenyl)acetyl-CoA + H2O + NADP+ (R09838, EC 1.14.13.149). Catalysed by ring-1,2-phenylacetyl-CoA epoxidase subunit PaaC: CBF45_03480; ring-1,2-phenylacetyl-CoA epoxidase subunit PaaD: CBF45_03485; ring-1,2-phenylacetyl-CoA epoxidase subunit PaaE: CBF45_03490.
(3) 2-(1,2-Epoxy-1,2-dihydrophenyl)acetyl-CoA <=> 2-Oxepin-2(3H)-ylideneacetyl-CoA (R09837, EC 5.3.3.18). Catalysed by 2-(1,2-epoxy-1,2-dihydrophenyl)acetyl-CoA isomerase: CBF45_03415, CBF45_06910.
(4) 2-Oxepin-2(3H)-ylideneacetyl-CoA => 3-Oxo-5,6-dehydrosuberyl-CoA semialdehyde. 2-Oxepin-2(3H)-ylideneacetyl-CoA + H2O <=> 3-Oxo-5,6-dehydrosuberyl-CoA semialdehyde (R09836, EC 3.3.2.12). Catalysed by oxepin-CoA hydrolase / 3-oxo-5,6-dehydrosuberyl-CoA semialdehyde dehydrogenase: CBF45_03500.
(5) 3-Oxo-5,6-dehydrosuberyl-CoA semialdehyde => 3-Oxo-5,6-dehydrosuberyl-CoA. 3-Oxo-5,6-dehydrosuberyl-CoA semialdehyde + NADP+ + H2O <=> 3-Oxo-5,6-dehydrosuberyl-CoA + NADPH + H+ (R09820, EC 1.2.1.91). Catalysed by oxepin-CoA hydrolase / 3-oxo-5,6-dehydrosuberyl-CoA semialdehyde dehydrogenase: CBF45_03500.
(6) 3-Oxo-5,6-dehydrosuberyl-CoA => 5-Carboxy-2-pentenoyl-CoA. 3-Oxo-5,6-dehydrosuberyl-CoA + CoA <=> 5-Carboxy-2-pentenoyl-CoA + Acetyl-CoA (R09839, EC 2.3.1.223). Catalysed by 2-(1,2-epoxy-1,2-dihydrophenyl)acetyl-CoA isomerase: CBF45_03415, CBF45_06910.
(7) 5-Carboxy-2-pentenoyl-CoA => (3S)-3-Hydroxyadipyl-CoA. Reaction R06942. No gene is listed for this step.
(8) (3S)-3-Hydroxyadipyl-CoA => 3-Oxoadipyl-CoA. (3S)-3-Hydroxyadipyl-CoA + NAD+ <=> 3-Oxoadipyl-CoA + NADH + H+ (R06941, EC 1.1.1.157). Catalysed by 3-hydroxybutyryl-CoA dehydrogenase: CBF45_10195.
(9) 3-Oxoadipyl-CoA => Succinyl-CoA. Reaction R00829. No gene is listed for this step.

[Further reactions]
  3-(2,3-Dihydroxyphenyl)propanoate => 2-Hydroxy-6-oxonona-2,4-diene-1,9-dioate. 3-(2,3-Dihydroxyphenyl)propanoate + Oxygen <=> 2-Hydroxy-6-oxonona-2,4-diene-1,9-dioate (R04376, EC 1.13.11.16). Catalysed by 2,3-dihydroxyphenylpropionate 1,2-dioxygenase: mhpB, CBF45_12465.
  2-Hydroxy-6-oxonona-2,4-diene-1,9-dioate => Succinate + 2-Hydroxy-2,4-pentadienoate. 2-Hydroxy-2,4-pentadienoate + Succinate <=> 2-Hydroxy-6-oxonona-2,4-diene-1,9-dioate + H2O (R02603, EC 3.7.1.14). Catalysed by 2-hydroxy-6-oxonona-2,4-dienedioate hydrolase: CBF45_02870, CBF45_10065.
  Phenylpropanoate => cis-3-(Carboxy-ethyl)-3,5-cyclo-hexadiene-1,2-diol. Phenylpropanoate + Oxygen + NADH + H+ <=> cis-3-(Carboxy-ethyl)-3,5-cyclo-hexadiene-1,2-diol + NAD+ (R06782, EC 1.14.12.19). Catalysed by 3-phenylpropionate/trans-cinnamate dioxygenase ferredoxin reductase component: CBF45_02340, CBF45_06360, CBF45_10075; 3-phenylpropionate/trans-cinnamate dioxygenase subunit alpha: CBF45_10095; 3-phenylpropionate/trans-cinnamate dioxygenase subunit beta: CBF45_10090; 3-phenylpropionate/trans-cinnamate dioxygenase ferredoxin component: CBF45_10085.
  cis-3-(Carboxy-ethyl)-3,5-cyclo-hexadiene-1,2-diol => 3-(2,3-Dihydroxyphenyl)propanoate. cis-3-(Carboxy-ethyl)-3,5-cyclo-hexadiene-1,2-diol + NAD+ <=> 3-(2,3-Dihydroxyphenyl)propanoate + NADH + H+ (R06784, EC 1.3.1.87). Catalysed by 2,3-dihydroxy-2,3-dihydrophenylpropionate dehydrogenase: CBF45_10080.
  Phenylacetyl-CoA => Phenylacetic acid. Phenylacetyl-CoA + H2O <=> Phenylacetic acid + CoA (R09840, EC 3.1.2.-). Catalysed by acyl-CoA thioesterase: CBF45_03410.
  Phenylpyruvate <=> L-Phenylalanine. L-Phenylalanine + 2-Oxoglutarate <=> Phenylpyruvate + L-Glutamate (R00694, EC 2.6.1.57, 2.6.1.9). Catalysed by histidinol-phosphate aminotransferase: CBF45_04140, CBF45_06410, CBF45_14800; aromatic-amino-acid transaminase: CBF45_08135, CBF45_09855.
  D-Phenylalanine => Phenylpyruvate. D-Phenylalanine + H2O + Quinone <=> Phenylpyruvate + Ammonia + Hydroquinone (R01374, EC 1.4.5.1). Catalysed by D-amino-acid dehydrogenase: CBF45_02030, CBF45_02525, CBF45_10365.
  Phenylpyruvate => 2-Hydroxyphenylacetate. Phenylpyruvate + Oxygen <=> 2-Hydroxyphenylacetate + CO2 (R01372, EC 1.13.11.27). Catalysed by 4-hydroxyphenylpyruvate dioxygenase: CBF45_16080.
  Phenylacetaldehyde <=> Phenylacetic acid. Phenylacetaldehyde + NAD+ + H2O <=> Phenylacetic acid + NADH + H+ (R02536, EC 1.2.1.39). Catalysed by phenylacetaldehyde dehydrogenase: CBF45_00460, CBF45_15835.
  D-Phenylalanine <=> Phenylpyruvate. D-Phenylalanine + 2-Oxoglutarate <=> Phenylpyruvate + D-Glutamate (R01582, EC 2.6.1.21). Catalysed by D-alanine transaminase: CBF45_15910.
  2-Phenylacetamide => Phenylacetic acid. 2-Phenylacetamide + H2O <=> Phenylacetic acid + Ammonia (R02540, EC 3.5.1.4). Catalysed by amidase: CBF45_13840, CBF45_15710.
  Phenethylamine <=> Phenylacetaldehyde. Phenethylamine + Oxygen + H2O <=> Phenylacetaldehyde + Ammonia + Hydrogen peroxide (R02613, EC 1.4.3.21). Catalysed by primary-amine oxidase: tynA (CBF45_00455).

[Other genes on the map]
  CBF45_03470: 1,2-phenylacetyl-CoA epoxidase subunit
  CBF45_03475: 1,2-phenylacetyl-CoA epoxidase subunit

[Modules complete in this genome]
  Trans-cinnamate degradation, trans-cinnamate => acetyl-CoA (M00545)
